tunicamycin biosynthesis in an organism or community that the file does not name
Subsystem of miBC2022_Anaerotardibacter_muris_CLA_AA_M13-draft (thh32/MiMiC2), a genome-scale metabolic model of an organism or community that the file does not name. It holds 15 reactions and 1 gene.

1. NAD+ phosphohydrolase, EC 3.6.1.23, 3.6.1.9, 3.6.1.19
   H2O + NAD → 2 H+ + AMP + Nicotinamide ribonucleotide  (cytosol)
   Genes: NODE_5_length_169996_cov_67.907809_51713_50880

2. FAD nucleotidohydrolase, EC 3.6.1.23, 3.6.1.9, 3.6.1.19
   H2O + FAD → 2 H+ + AMP + FMN  (cytosol)
   Genes: NODE_5_length_169996_cov_67.907809_51713_50880

3. UDP-glucose glucophosphohydrolase, EC 3.6.1.23, 3.6.1.9, 3.6.1.19
   H2O + UDP-glucose → 2 H+ + UMP + Glucose-1-phosphate  (cytosol)
   Genes: NODE_5_length_169996_cov_67.907809_51713_50880

4. GTP diphosphohydrolase (diphosphate-forming), EC 3.6.1.23, 3.6.1.9, 3.6.1.19
   H2O + GTP → 2 H+ + PPi + GMP  (cytosol)
   Genes: NODE_5_length_169996_cov_67.907809_51713_50880

5. 3'-phosphoadenylyl-sulfate sulfohydrolase, EC 3.6.1.23, 3.6.1.9, 3.6.1.19
   H2O + 3-phosphoadenylylsulfate → 2 H+ + Adenosine 3-5-bisphosphate + Sulfate  (cytosol)
   Genes: NODE_5_length_169996_cov_67.907809_51713_50880

6. Uridine triphosphate pyrophosphohydrolase, EC 3.6.1.23, 3.6.1.9, 3.6.1.19
   H2O + UTP → 2 H+ + PPi + UMP  (cytosol)
   Genes: NODE_5_length_169996_cov_67.907809_51713_50880

7. Inosine 5'-triphosphate pyrophosphohydrolase, EC 3.6.1.23, 3.6.1.9, 3.6.1.19
   H2O + ITP → 2 H+ + PPi + IMP  (cytosol)
   Genes: NODE_5_length_169996_cov_67.907809_51713_50880

8. 2'-Deoxyguanosine 5'-triphosphate diphosphohydrolase, EC 3.6.1.23, 3.6.1.9, 3.6.1.19
   H2O + dGTP → 2 H+ + PPi + dGMP  (cytosol)
   Genes: NODE_5_length_169996_cov_67.907809_51713_50880

9. dUTP nucleotidohydrolase, EC 3.6.1.23, 3.6.1.9, 3.6.1.19
   H2O + dUTP → 2 H+ + PPi + dUMP  (cytosol)
   Genes: NODE_5_length_169996_cov_67.907809_51713_50880

10. XTP pyrophosphohydrolase, EC 3.6.1.23, 3.6.1.9, 3.6.1.19
   H2O + XTP → 2 H+ + PPi + XMP  (cytosol)
   Genes: NODE_5_length_169996_cov_67.907809_51713_50880

11. Deamino-NAD+ nucleotidohydrolase, EC 3.6.1.23, 3.6.1.9, 3.6.1.19
   H2O + Deamido-NAD → 2 H+ + AMP + Nicotinate ribonucleotide  (cytosol)
   Genes: NODE_5_length_169996_cov_67.907809_51713_50880

12. Dephospho-CoA nucleotidohydrolase, EC 3.6.1.23, 3.6.1.9, 3.6.1.19
   H2O + Dephospho-CoA → 2 H+ + AMP + Phosphopantetheine  (cytosol)
   Genes: NODE_5_length_169996_cov_67.907809_51713_50880

13. 2'-Deoxyinosine-5'-triphosphate pyrophosphohydrolase, EC 3.6.1.23, 3.6.1.9, 3.6.1.19
   H2O + dITP → 2 H+ + PPi + dIMP  (cytosol)
   Genes: NODE_5_length_169996_cov_67.907809_51713_50880

14. Dinucleotide nucleotidohydrolase, EC 3.6.1.23, 3.6.1.9, 3.6.1.19
   H2O + Dinucleotide → 2 Mononucleotide  (cytosol)
   Genes: NODE_5_length_169996_cov_67.907809_51713_50880

15. inosine triphosphate pyrophosphatase, EC 3.6.1.23, 3.6.1.9, 3.6.1.19
   H2O + 6-Thioinosine-5'-triphosphate → H+ + PPi + 6-Thioinosine 5'-monophosphate  (cytosol)
   Genes: NODE_5_length_169996_cov_67.907809_51713_50880